Pathway: O-Antigen repeat unit biosynthesis - Haemophilus influenzae PittEE (nontypeable)
KEGG pathway hip00542
Organism: Haemophilus influenzae PittEE (nontypeable) (Prokaryotes > Bacteria > other Gammaproteobacteria > Haemophilus)
Projected from a reference pathway through KEGG orthologs, so not all of it need apply to this organism.
Class: Metabolism > Glycan biosynthesis and metabolism

Genes
  glnD (CGSHiEE_03450): PII uridylyl-transferase [K02851; EC 2.7.8.33, 2.7.8.35]
